VcorneaeATCC50505 (maureencarey/paradigm): Nucleotide Metabolism
Organism: an organism or community that the file does not name
3 reactions and 3 genes.
The model file names no subsystems; reactions are grouped by the subsystem or pathway that their identifiers have in BiGG, VMH, KEGG or MetaCyc, so a group may be only a fragment of its pathway.

- AMP + Inorganic triphosphate → ADP + Diphosphate in the cytoplasm. Adenylate kinase (Inorganic triphosphate) (EC 2.7.4.3), encoded by VICG_00202-t26_1-p1.
- 5-Methylcytosine + H2O + H+ → Ammonium + Thymine in the cytoplasm. 5-Methylcytosine aminohydrolase (EC 3.5.4.1), encoded by VICG_00963-t26_1-p1.
- ATP + Ammonium + UTP → ADP + CTP + 2 H+ + Phosphate in the cytoplasm. CTP synthase  NH3 (EC 6.3.4.2), encoded by VICG_00187-t26_1-p1.

Genes: VICG_00202-t26_1-p1, VICG_00963-t26_1-p1, VICG_00187-t26_1-p1